Bacteroides_59 (cgj-tang/MAMBO_MCMC_run): One carbon pool by folate
Organism: an organism or community that the file does not name
6 reactions and 5 genes.
The model file names no subsystems; reactions are grouped by the subsystem or pathway that their identifiers have in BiGG, VMH, KEGG or MetaCyc, so a group may be only a fragment of its pathway.

- ATP + Formate + Tetrahydrofolate ⇌ ADP + Phosphate + 10-Formyltetrahydrofolate in the cytosol_0. Formate:tetrahydrofolate ligase (ADP-forming) (EC 6.3.4.3), encoded by kb|g.1678.peg.2557.
- H2O + 5-10-Methenyltetrahydrofolate ⇌ H+ + 10-Formyltetrahydrofolate in the cytosol_0. 5,10-Methenyltetrahydrofolate 5-hydrolase(decyclizing) (EC 3.5.4.9), encoded by ((kb|g.1678.peg.3491) and (kb|g.1678.peg.3491)) or (kb|g.1678.peg.2557).
- NADP + 5-10-Methylenetetrahydrofolate ⇌ NADPH + 5-10-Methenyltetrahydrofolate in the cytosol_0. 5,10-methylenetetrahydrofolate:NADP+ oxidoreductase (EC 1.5.1.5), encoded by (kb|g.1678.peg.3491) and (kb|g.1678.peg.3491).
- ATP + 5-Formyltetrahydrofolate → ADP + Phosphate + 5-10-Methenyltetrahydrofolate in the cytosol_0. 5-Formyltetrahydrofolate cyclo-ligase (ADP-forming) (EC 6.3.3.2), encoded by kb|g.1678.peg.2414.
- NADP + Tetrahydrofolate ⇌ NADPH + H+ + Dihydrofolate in the cytosol_0. 5,6,7,8-Tetrahydrofolate:NADP+ oxidoreductase (EC 1.5.1.3), encoded by (kb|g.1678.peg.3576) or (kb|g.1678.peg.3372).
- NADP + Dihydrofolate ⇌ NADPH + H+ + Folate in the cytosol_0. Dihydrofolate:NADP+ oxidoreductase (EC 1.5.1.3), encoded by (kb|g.1678.peg.3576) or (kb|g.1678.peg.3372).

Genes: kb|g.1678.peg.2557, kb|g.1678.peg.3491, kb|g.1678.peg.3576, kb|g.1678.peg.3372, kb|g.1678.peg.2414